One subsystem of Aliivibrio_sp_A16_bc60_testmultiplegenomes (TheMEMOLab/SalmonMicrobialGenomeAtlas_SMGA), a genome-scale metabolic model of an organism or community that the file does not name: 17 reactions and 29 genes.
The model file names no subsystems; reactions are grouped by the subsystem or pathway that their identifiers have in BiGG, VMH, KEGG or MetaCyc, so a group may be only a fragment of its pathway.

- ATP + Oxaloacetate -> ADP + CO2 + Phosphoenolpyruvate in the cytosol. ATP oxaloacetate carboxy lyase transphosphorylatingphosphoenolpyruvate forming (EC 4.1.1.49), encoded by Aliivibrio_sp._A16_bc60__testmultiplegenomes.RAST.CDS.520.
- H+ + ADP + Phosphoenolpyruvate -> ATP + Pyruvate in the cytosol. ATP pyruvate 2 O phosphotransferase (EC 2.7.1.40), encoded by Aliivibrio_sp._A16_bc60__testmultiplegenomes.RAST.CDS.3726 or Aliivibrio_sp._A16_bc60__testmultiplegenomes.RAST.CDS.3725 or Aliivibrio_sp._A16_bc60__testmultiplegenomes.RAST.CDS.296.
- H+ + Pyruvate + Thiamine diphosphate -> CO2 + Hydroxy ethyl Thiamin diphosphate in the cytosol. pyruvate thiamin diphosphate acetaldehydetransferase decarboxylating (EC 1.2.4.1, 2.2.1.6, 4.1.1.1), encoded by ((Aliivibrio_sp._A16_bc60__testmultiplegenomes.RAST.CDS.597 or Aliivibrio_sp._A16_bc60__testmultiplegenomes.RAST.CDS.300) and (Aliivibrio_sp._A16_bc60__testmultiplegenomes.RAST.CDS.299 or Aliivibrio_sp._A16_bc60__testmultiplegenomes.RAST.CDS.598)) or Aliivibrio_sp._A16_bc60__testmultiplegenomes.RAST.CDS.1013.
- Hydroxy ethyl Thiamin diphosphate + Lipoamide -> Thiamine diphosphate + S-Acetyldihydrolipoamide in the cytosol. R03270 (EC 1.2.4.1), encoded by Aliivibrio_sp._A16_bc60__testmultiplegenomes.RAST.CDS.1013.
- Coenzyme A + S-Acetyldihydrolipoamide -> Acetyl-CoA + Dihydrolipoamide in the cytosol. acetyl CoA enzyme N6 dihydrolipoyllysine S acetyltransferase (EC 2.3.1.12), encoded by Aliivibrio_sp._A16_bc60__testmultiplegenomes.RAST.CDS.1014.
- D-Glycerate 2-phosphate <-> H2O + Phosphoenolpyruvate in the cytosol. 2 phospho D glycerate hydro lyase phosphoenolpyruvate forming (EC 4.2.1.11), encoded by Aliivibrio_sp._A16_bc60__testmultiplegenomes.RAST.CDS.95.
- Nicotinamide adenine dinucleotide + Ethanol <-> H+ + Nicotinamide adenine dinucleotide - reduced + Acetaldehyde in the cytosol. ethanol NAD plus oxidoreductase (EC 1.1.1.1, 1.1.1.71), encoded by Aliivibrio_sp._A16_bc60__testmultiplegenomes.RAST.CDS.3102 or Aliivibrio_sp._A16_bc60__testmultiplegenomes.RAST.CDS.1817 or Aliivibrio_sp._A16_bc60__testmultiplegenomes.RAST.CDS.1544 or Aliivibrio_sp._A16_bc60__testmultiplegenomes.RAST.CDS.3099 or Aliivibrio_sp._A16_bc60__testmultiplegenomes.RAST.CDS.1730.
- H2O + Nicotinamide adenine dinucleotide + Acetaldehyde -> 2 H+ + Nicotinamide adenine dinucleotide - reduced + Acetate in the cytosol. Acetaldehyde NAD plus oxidoreductase (EC 1.2.1.3, 1.2.1.5), encoded by Aliivibrio_sp._A16_bc60__testmultiplegenomes.RAST.CDS.2457 or Aliivibrio_sp._A16_bc60__testmultiplegenomes.RAST.CDS.1727.
- ATP + Coenzyme A + Acetate -> H+ + Diphosphate + AMP + Acetyl-CoA in the cytosol. Acetate CoA ligase AMP forming (EC 6.2.1.1), encoded by Aliivibrio_sp._A16_bc60__testmultiplegenomes.RAST.CDS.418.
- H2O + Nicotinamide adenine dinucleotide phosphate + Acetaldehyde -> 2 H+ + Nicotinamide adenine dinucleotide phosphate - reduced + Acetate in the cytosol. Acetaldehyde NADP plus oxidoreductase (EC 1.2.1.3, 1.2.1.4, 1.2.1.5), encoded by Aliivibrio_sp._A16_bc60__testmultiplegenomes.RAST.CDS.1404 or Aliivibrio_sp._A16_bc60__testmultiplegenomes.RAST.CDS.1298.
- D-Glucose 1-phosphate <-> D-Glucose 6-phosphate in the cytosol. alpha D Glucose 1 phosphate 1 6 phosphomutase (EC 5.4.2.2, 5.4.2.5), encoded by Aliivibrio_sp._A16_bc60__testmultiplegenomes.RAST.CDS.1434.
- Glyceraldehyde 3-phosphate <-> Dihydroxyacetone phosphate in the cytosol. D glyceraldehyde 3 phosphate aldose ketose isomerase (EC 5.3.1.1), encoded by Aliivibrio_sp._A16_bc60__testmultiplegenomes.RAST.CDS.809.
- Phosphate + Nicotinamide adenine dinucleotide + Glyceraldehyde 3-phosphate <-> H+ + Nicotinamide adenine dinucleotide - reduced + 3-Phospho-D-glyceroyl phosphate in the cytosol. D glyceraldehyde 3 phosphate NAD plus oxidoreductase phosphorylating (EC 1.2.1.12, 1.2.1.59), encoded by Aliivibrio_sp._A16_bc60__testmultiplegenomes.RAST.CDS.1537 or Aliivibrio_sp._A16_bc60__testmultiplegenomes.RAST.CDS.404.
- ATP + 3-Phospho-D-glycerate <-> ADP + 3-Phospho-D-glyceroyl phosphate in the cytosol. ATP 3 phospho D glycerate 1 phosphotransferase (EC 2.7.2.3), encoded by Aliivibrio_sp._A16_bc60__testmultiplegenomes.RAST.CDS.162.
- D-Glycerate 2-phosphate <-> 3-Phospho-D-glycerate in the cytosol. 2 Phospho D glycerate 2 3 phosphomutase (EC 5.4.2.1, 5.4.2.11, 5.4.2.12), encoded by Aliivibrio_sp._A16_bc60__testmultiplegenomes.RAST.CDS.804.
- D-Glucose <-> glc_bD in the cytosol. D glucose 1 epimerase (EC 5.1.3.3), encoded by Aliivibrio_sp._A16_bc60__testmultiplegenomes.RAST.CDS.4151.
- Beta D glucose 6 phosphate <-> D-Fructose 6-phosphate in the cytosol. beta D Glucose 6 phosphate ketol isomerase (EC 5.3.1.9), encoded by Aliivibrio_sp._A16_bc60__testmultiplegenomes.RAST.CDS.903.

Subsystem: Glycolysis / Gluconeogenesis